Alanine, aspartate and glutamate metabolism in Citrus sinensis
Subsystem of Citrus_sinensis_SEED_model (dengxiao01/model_contorl), a genome-scale metabolic model of Citrus sinensis. It holds 21 reactions and 22 genes.
The model file names no subsystems; reactions are grouped by the subsystem or pathway that their identifiers have in BiGG, VMH, KEGG or MetaCyc, so a group may be only a fragment of its pathway.

reaction | equation | compartment | EC | gene rule | PMID
L-Alanine:2-oxoglutarate aminotransferase | 2-Oxoglutarate + L-Alanine <-> Pyruvate + L-Glutamate | mitochondria_0 | 2.6.1.2 | orange1.1g041151m or orange1.1g009517m | -
L-Alanine:glyoxylate aminotransferase | L-Alanine + Glyoxalate <-> Pyruvate + Glycine | mitochondria_0 | 2.6.1.44 | orange1.1g011777m or orange1.1g015729m or orange1.1g011669m or orange1.1g041151m | -
L-Glutamate:ammonia ligase (ADP-forming) | ATP + NH3 + L-Glutamate -> ADP + Phosphate + L-Glutamine + H+ | mitochondria_0 | 6.3.1.2 | orange1.1g018391m or orange1.1g018434m or orange1.1g013478m | -
L-Aspartate:2-oxoglutarate aminotransferase | 2-Oxoglutarate + L-Aspartate <-> L-Glutamate + Oxaloacetate | mitochondria_0 | 2.6.1.1 | orange1.1g018820m or orange1.1g015435m or orange1.1g013839m or orange1.1g012095m or orange1.1g047180m or orange1.1g012238m | -
1 pyrroline 5 carboxylate dehydrogenase m0 | 2 H2O + NAD + 1-Pyrroline-5-carboxylate <-> NADH + L-Glutamate + H+ | mitochondria_0 | 1.5.1.12 | unknown gene | -
L-Alanine:2-oxoglutarate aminotransferase | 2-Oxoglutarate + L-Alanine <-> Pyruvate + L-Glutamate | peroxisome_0 | 2.6.1.2 | orange1.1g041151m or orange1.1g009517m | -
L-Alanine:glyoxylate aminotransferase | L-Alanine + Glyoxalate <-> Pyruvate + Glycine | peroxisome_0 | 2.6.1.44 | orange1.1g011777m or orange1.1g015729m or orange1.1g011669m or orange1.1g041151m | -
L-Aspartate:2-oxoglutarate aminotransferase | 2-Oxoglutarate + L-Aspartate <-> L-Glutamate + Oxaloacetate | peroxisome_0 | 2.6.1.1 | orange1.1g018820m or orange1.1g015435m or orange1.1g013839m or orange1.1g012095m or orange1.1g047180m or orange1.1g012238m | -
L-Alanine:glyoxylate aminotransferase | L-Alanine + Glyoxalate <-> Pyruvate + Glycine | stroma_0 | 2.6.1.44 | orange1.1g011777m or orange1.1g015729m or orange1.1g011669m or orange1.1g041151m | -
L-Alanine:2-oxoglutarate aminotransferase | 2-Oxoglutarate + L-Alanine <-> Pyruvate + L-Glutamate | stroma_0 | 2.6.1.2 | orange1.1g041151m or orange1.1g009517m | -
L-glutamate:NAD+ oxidoreductase (transaminating) | NAD + 2 L-Glutamate <-> NADH + 2-Oxoglutarate + L-Glutamine + H+ | stroma_0 | 1.4.1.14 | orange1.1g000266m | -
L-Aspartate:2-oxoglutarate aminotransferase | 2-Oxoglutarate + L-Aspartate <-> L-Glutamate + Oxaloacetate | stroma_0 | 2.6.1.1 | orange1.1g018820m or orange1.1g015435m or orange1.1g013839m or orange1.1g012095m or orange1.1g047180m or orange1.1g012238m | -
L-Glutamate:ammonia ligase (ADP-forming) | ATP + NH3 + L-Glutamate -> ADP + Phosphate + L-Glutamine + H+ | stroma_0 | 6.3.1.2 | orange1.1g018391m or orange1.1g018434m or orange1.1g013478m | -
L-Citrulline:L-aspartate ligase (AMP-forming) | ATP + L-Aspartate + Citrulline -> PPi + AMP + 2 H+ + L-Argininosuccinate | stroma_0 | 6.3.4.5 | orange1.1g011097m | -
2 Nomega L argininosuccinate arginine lyase fumarate forming d0 | L-Argininosuccinate <-> L-Arginine + Fumarate | stroma_0 | 4.3.2.1 | orange1.1g010020m | -
L-Glutamate:NADP+ oxidoreductase (deaminating) | H2O + NADP + L-Glutamate <-> NADPH + NH3 + 2-Oxoglutarate + H+ | cytosol_0 | 1.4.1.3, 1.4.1.4 | orange1.1g006655m | -
L-Alanine:2-oxoglutarate aminotransferase | 2-Oxoglutarate + L-Alanine <-> Pyruvate + L-Glutamate | cytosol_0 | 2.6.1.2 | orange1.1g041151m or orange1.1g009517m | -
L-Glutamate:ammonia ligase (ADP-forming) | ATP + NH3 + L-Glutamate -> ADP + Phosphate + L-Glutamine + H+ | cytosol_0 | 6.3.1.2 | orange1.1g018391m or orange1.1g018434m or orange1.1g013478m | -
L-Glutamine amidohydrolase | H2O + L-Glutamine -> NH3 + L-Glutamate | cytosol_0 | 3.5.1.2, 3.5.1.38, 6.3.5.4 | orange1.1g004727m or orange1.1g009537m | -
L-Aspartate:2-oxoglutarate aminotransferase | 2-Oxoglutarate + L-Aspartate <-> L-Glutamate + Oxaloacetate | cytosol_0 | 2.6.1.1 | orange1.1g018820m or orange1.1g015435m or orange1.1g013839m or orange1.1g012095m or orange1.1g047180m or orange1.1g012238m | -
L-aspartate:L-glutamine amido-ligase (AMP-forming) | H2O + ATP + L-Aspartate + L-Glutamine -> PPi + AMP + L-Glutamate + 2 H+ + L-Asparagine | cytosol_0 | 6.3.5.4 | orange1.1g007799m or orange1.1g012773m | -